Alanine and aspartate metabolism in Bifidobacterium longum infantis ATCC 15697
Subsystem of AGORA 1.03 Bifidobacterium longum infantis ATCC 15697, a genome-scale metabolic model of Bifidobacterium longum infantis ATCC 15697. It holds 8 reactions and 14 genes.

1. Alanine Racemase, EC 5.1.1.1
   L-alanine <=> D-alanine  (cytosol)
   Genes: 391904.5.peg.2010

2. D-alanine--D-alanine ligase (EC 6.3.2.4)
   2 D-alanine + ATP => ADP + D-Alanyl-D-alanine + H+ + phosphate  (cytosol)
   Genes: 391904.5.peg.319

3. argininosuccinate synthase, reversible
   L-aspartate(1-) + ATP + L-citrulline <=> AMP + N(omega)-(L-Arginino)succinate + H+ + Diphosphate  (cytosol)
   Genes: 391904.5.peg.1880

4. Argininosuccinate Lyase, EC 4.3.2.1
   N(omega)-(L-Arginino)succinate <=> L-argininium(1+) + Fumarate  (cytosol)
   Genes: 391904.5.peg.1879 or 391904.5.peg.672

5. Asparagine Synthase (Glutamine-Hydrolysing), EC 6.3.5.4
   L-aspartate(1-) + ATP + L-glutamine + H2O => AMP + L-asparagine + L-glutamate(1-) + H+ + Diphosphate  (cytosol)

6. Aspartate Transaminase, EC 2.6.1.1
   2-Oxoglutarate + L-aspartate(1-) <=> L-glutamate(1-) + Oxaloacetate  (cytosol)
   Genes: 391904.5.peg.1452 or 391904.5.peg.1948 or 391904.5.peg.2005 or 391904.5.peg.2307 or 391904.5.peg.486 or 391904.8.peg.608

7. asparagine synthetase, EC 6.3.1.1, 6.3.5.4
   L-aspartate(1-) + ATP + Ammonium => AMP + L-asparagine + H+ + Diphosphate  (cytosol)

8. L-aspartase, EC 4.3.1.1
   L-aspartate(1-) => Fumarate + Ammonium  (cytosol)
   Genes: (391904.5.peg.165 and 391904.5.peg.166) or 391904.5.peg.326

Genes: 391904.5.peg.319, 391904.5.peg.2010, 391904.5.peg.1879, 391904.5.peg.672, 391904.5.peg.1880, 391904.5.peg.165, 391904.5.peg.166, 391904.5.peg.326, 391904.5.peg.1452, 391904.5.peg.1948, 391904.5.peg.2005, 391904.5.peg.2307, 391904.5.peg.486, 391904.8.peg.608